Pentose phosphate pathway in Latilactobacillus curvatus
Subsystem of Latilactobacillus_curvatus_ELA204023_testmultiplegenomes (TheMEMOLab/SalmonMicrobialGenomeAtlas_SMGA), a genome-scale metabolic model of Latilactobacillus curvatus. It holds 10 reactions and 9 genes.
The model file names no subsystems; reactions are grouped by the subsystem or pathway that their identifiers have in BiGG, VMH, KEGG or MetaCyc, so a group may be only a fragment of its pathway.

1. ATP D ribose 5 phosphotransferase, EC 2.7.1.15
   ATP + D-Ribose => ADP + H+ + Alpha-D-Ribose 5-phosphate  (cytosol)
   Genes: Latilactobacillus_curvatus_ELA204023__testmultiplegenomes.RAST.CDS.1135

2. ATP D ribose 5 phosphate diphosphotransferase, EC 2.7.6.1
   ATP + Alpha-D-Ribose 5-phosphate <=> H+ + AMP + 5-Phospho-alpha-D-ribose 1-diphosphate  (cytosol)
   Genes: Latilactobacillus_curvatus_ELA204023__testmultiplegenomes.RAST.CDS.579

3. D ribose 5 phosphate aldose ketose isomerase, EC 5.3.1.6
   Alpha-D-Ribose 5-phosphate <=> D-Ribulose 5-phosphate  (cytosol)
   Genes: Latilactobacillus_curvatus_ELA204023__testmultiplegenomes.RAST.CDS.428

4. D Ribulose 5 phosphate 3 epimerase, EC 5.1.3.1
   D-Ribulose 5-phosphate <=> D-Xylulose 5-phosphate  (cytosol)
   Genes: Latilactobacillus_curvatus_ELA204023__testmultiplegenomes.RAST.CDS.1501

5. D Xylulose 5 phosphate D glyceraldehyde 3 phosphate lyase adding phosphate acetyl phosphate forming, EC 4.1.2.22, 4.1.2.9
   Phosphate + D-Xylulose 5-phosphate => H2O + Acetyl phosphate + Glyceraldehyde 3-phosphate  (cytosol)
   Genes: Latilactobacillus_curvatus_ELA204023__testmultiplegenomes.RAST.CDS.1071

6. ATP D Gluconate 6 phosphotransferase, EC 2.7.1.12
   ATP + D-Gluconate => ADP + H+ + 6-Phospho-D-gluconate  (cytosol)
   Genes: Latilactobacillus_curvatus_ELA204023__testmultiplegenomes.RAST.CDS.409

7. 6 phospho D gluconate NADP plus 2 oxidoreductase decarboxylating, EC 1.1.1.351, 1.1.1.44
   Nicotinamide adenine dinucleotide phosphate + 6-Phospho-D-gluconate => CO2 + Nicotinamide adenine dinucleotide phosphate - reduced + D-Ribulose 5-phosphate  (cytosol)
   Genes: (Latilactobacillus_curvatus_ELA204023__testmultiplegenomes.RAST.CDS.408 or Latilactobacillus_curvatus_ELA204023__testmultiplegenomes.RAST.CDS.72) or (Latilactobacillus_curvatus_ELA204023__testmultiplegenomes.RAST.CDS.72 or Latilactobacillus_curvatus_ELA204023__testmultiplegenomes.RAST.CDS.408)

8. sedoheptulose 7 phosphate D glyceraldehyde 3 phosphate glyceronetransferase, EC 2.2.1.2
   D-Fructose 6-phosphate + D-Erythrose 4-phosphate => Glyceraldehyde 3-phosphate + Sedoheptulose 7-phosphate  (cytosol)
   Genes: unknown gene

9. 6 Phospho D glucono 1 5 lactone lactonohydrolase, EC 3.1.1.31
   H2O + 6-phospho-D-glucono-1,5-lactone => H+ + 6-Phospho-D-gluconate  (cytosol)
   Genes: Latilactobacillus_curvatus_ELA204023__testmultiplegenomes.RAST.CDS.307

10. R02750, EC 2.7.1.15
   ADP + H+ + 2-Deoxy-D-ribose 5-phosphate <=> ATP + Deoxyribose  (cytosol)
   Genes: Latilactobacillus_curvatus_ELA204023__testmultiplegenomes.RAST.CDS.1135